NT5005 (franciscozorrilla/melanie_screen_GEMs): Pyruvate metabolism
Organism: an organism or community that the file does not name
8 reactions and 10 genes.
The model file names no subsystems; reactions are grouped by the subsystem or pathway that their identifiers have in BiGG, VMH, KEGG or MetaCyc, so a group may be only a fragment of its pathway.

- Acetate + ATP <=> Acetyl phosphate + ADP in the cytosol. Acetate kinase (EC 2.7.2.15), encoded by NZ_CP022413_2_1597.
- Ethanol + NAD+ <=> Acetaldehyde + H+ + NADH in the cytosol. Alcohol dehydrogenase (ethanol) (EC 1.1.1.71), no gene assigned.
- L-Lactate <=> D-Lactate in the cytosol. Lactate racemase (EC 5.1.2.1), encoded by NZ_CP022413_2_843.
- D-Lactate + NAD+ <=> H+ + NADH + Pyruvate in the cytosol. D-lactate dehydrogenase (EC 1.1.1.28), encoded by NZ_CP022413_2_1677.
- CoA + Pyruvate => Acetyl-CoA + Formate in the cytosol. Pyruvate formate lyase (EC 2.3.1.54), encoded by NZ_CP022413_2_972 or NZ_CP022413_2_974.
- CoA + H+ + Pyruvate + Flavodoxin (oxidized) - obsolete => Acetyl-CoA + CO2 + Flavodoxin (reduced) - obsolete in the cytosol. Pyruvate flavodoxin oxidoreductase (EC 1.2.7.-, 1.2.7.1), encoded by NZ_CP022413_2_2533.
- ATP [cytosol] + H2O [cytosol] + Sodium [cytosol] => ADP [cytosol] + H+ [cytosol] + Phosphate [cytosol] + Sodium [extracellular space]. Sodium transport out via ABC system (EC 3.6.3.15, 3.6.3.7), encoded by NZ_CP022413_2_2572.
- H+ + Oxaloacetate => CO2 + Pyruvate in the cytosol. Oxaloacetate decarboxylase (EC 4.1.1.3), encoded by NZ_CP022413_2_1035 or NZ_CP022413_2_1249 or (NZ_CP022413_2_1248 and NZ_CP022413_2_1249).

Genes: NZ_CP022413_2_1597, NZ_CP022413_2_843, NZ_CP022413_2_1677, NZ_CP022413_2_2572, NZ_CP022413_2_1035, NZ_CP022413_2_1249, NZ_CP022413_2_1248, NZ_CP022413_2_972, NZ_CP022413_2_974, NZ_CP022413_2_2533